# Streptomycin biosynthesis - Salmonella enterica subsp. enterica serovar Typhimurium UK-1
KEGG pathway sej00521
Organism: Salmonella enterica subsp. enterica serovar Typhimurium UK-1 (Prokaryotes > Bacteria > Enterobacteria > Salmonella)
Projected from a reference pathway through KEGG orthologs, so not all of it need apply to this organism.
Class: Metabolism > Biosynthesis of other secondary metabolites

dTDP-L-Rha biosynthesis, Glc-1P => dTDP-L-Rha (module M00793, complete in this genome)
1. D-Glucose 1-phosphate => dTDP-glucose. dTTP + D-Glucose 1-phosphate <=> Diphosphate + dTDP-glucose (R02328, EC 2.7.7.24). Catalysed by glucose-1-phosphate thymidylyltransferase: rfbA (STMUK_2125).
2. dTDP-glucose => dTDP-4-oxo-6-deoxy-D-glucose. dTDP-glucose <=> dTDP-4-oxo-6-deoxy-D-glucose + H2O (R06513, EC 4.2.1.46). Catalysed by dTDP-glucose 4,6-dehydratase: rfbB (STMUK_2127), rffG (STMUK_3908).
3. dTDP-4-oxo-6-deoxy-D-glucose <=> dTDP-4-dehydro-beta-L-rhamnose (R06514, EC 5.1.3.13). Catalysed by dTDP-4-dehydrorhamnose 3,5-epimerase: rfbC (STMUK_2124).
4. dTDP-4-dehydro-beta-L-rhamnose => dTDP-L-rhamnose. dTDP-L-rhamnose + NADP+ <=> dTDP-4-dehydro-beta-L-rhamnose + NADPH + H+ (R02777, EC 1.1.1.133). Catalysed by dTDP-4-dehydrorhamnose reductase: rfbD (STMUK_2126).

Further reactions
- D-Glucose 1-phosphate <=> D-Glucose 6-phosphate (R08639, EC 5.4.2.2). Catalysed by phosphoglucomutase: pgm (STMUK_0703).
- 1D-myo-Inositol 3-phosphate => myo-Inositol. 1D-myo-Inositol 3-phosphate + H2O <=> myo-Inositol + Orthophosphate (R01187, EC 3.1.3.25). Catalysed by myo-inositol-1(or 4)-monophosphatase: suhB (STMUK_2578).
- myo-Inositol => 2,4,6/3,5-Pentahydroxycyclohexanone. myo-Inositol + NAD+ <=> 2,4,6/3,5-Pentahydroxycyclohexanone + NADH + H+ (R01183, EC 1.1.1.18). Catalysed by myo-inositol 2-dehydrogenase / D-chiro-inositol 1-dehydrogenase: STMUK_4411, STMUK_4418.
- D-Glucose => D-Glucose 6-phosphate. ATP + D-Glucose <=> ADP + D-Glucose 6-phosphate (R00299, EC 2.7.1.2). Catalysed by glucokinase: glk (STMUK_2434).

Modules complete in this genome
- dTDP-L-Rha biosynthesis, Glc-1P => dTDP-L-Rha (M00793)
